gapseq_com (YunliEricHsieh/IMIC): trans-4-hydroxy-L-proline degradation I
Organism: an organism or community that the file does not name
6 reactions and 7 genes.
The model file names no subsystems; reactions are grouped by the subsystem or pathway that their identifiers have in BiGG, VMH, KEGG or MetaCyc, so a group may be only a fragment of its pathway.

reaction | equation | compartment | EC | gene rule | PMID
MNXR146938_c8: 4-hydroxy-2-oxoglutarate glyoxylate-lyase (pyruvate-forming) | 4-Hydroxy-2-oxoglutarate-c0 -> Pyruvate-c0 + Glyoxalate-c0 | c 8 | - | HLX50_10770 | -
MNXR146938_c8_r: 4-hydroxy-2-oxoglutarate glyoxylate-lyase (pyruvate-forming) | Pyruvate-c0 + Glyoxalate-c0 -> 4-Hydroxy-2-oxoglutarate-c0 | c 8 | - | HLX50_01315 or HLX50_08790 or HLX50_21035 | -
MNXR146939_c8_r: D-4-Hydroxy-2-oxoglutarate glyoxylate-lyase | Pyruvate-c0 + Glyoxalate-c0 -> D-4-Hydroxy-2-oxoglutarate-c0 | c 8 | - | HLX50_04910 | -
MNXR146939_c8: D-4-Hydroxy-2-oxoglutarate glyoxylate-lyase | D-4-Hydroxy-2-oxoglutarate-c0 -> Pyruvate-c0 + Glyoxalate-c0 | c 8 | - | HLX50_08055 | -
MNXR148083_c8_r: L-erythro-4-hydroxyglutamate:2-oxoglutarate aminotransferase | D-4-Hydroxy-2-oxoglutarate-c0 + L-Glutamate-c0 -> 2-Oxoglutarate-c0 + 4-Hydroxy-L-glutamate-c0 | c 8 | - | - | -
MNXR148083_c8: L-erythro-4-hydroxyglutamate:2-oxoglutarate aminotransferase | 2-Oxoglutarate-c0 + 4-Hydroxy-L-glutamate-c0 -> D-4-Hydroxy-2-oxoglutarate-c0 + L-Glutamate-c0 | c 8 | - | HLX50_21920 | -

Genes: HLX50_10770, HLX50_08055, HLX50_21920, HLX50_01315, HLX50_08790, HLX50_21035, HLX50_04910